Beta oxidation of unsaturated fatty acids (n-9) (mitochondrial) in Homo sapiens
Subsystem of model (SysBioChalmers/EnzymeConstrained_humanModels), a genome-scale metabolic model of Homo sapiens. It holds 21 reactions and 13 genes.

1. Medium-Chain Acyl Coenzyme A Dehydrogenase (HMR_3218), EC 1.3.8.7, 1.3.8.8, 1.3.8.9, 1.3.99.-
   (13Z)-docosenoyl-CoA + FAD → FADH2 + trans,cis-2,13-docosadienoyl-CoA  (mitochondria)
   Genes: ACADVL or ACADM or ACAD9

2. Enoyl Coenzyme A Hydratase (HMR_3219), EC 4.2.1.17
   H2O + trans,cis-2,13-docosadienoyl-CoA → 3(S)-hydroxy-13-cis-docosenoyl-CoA  (mitochondria)
   Genes: HADHA and EHHADH and ECHS1

3. 3-Hydroxyacyl Coenzyme A Dehydrogenase (HMR_3220), EC 1.1.1.35, 1.1.1.211
   3(S)-hydroxy-13-cis-docosenoyl-CoA + NAD+ → 3-oxo-13cis-docosenoyl-CoA + H+ + NADH  (mitochondria)
   Genes: HSD17B10 and HADHA and HADH

4. Acetyl Coenzyme A C-Acyltransferase (HMR_3221), EC 2.3.1.16, 1.1.1.211
   3-oxo-13cis-docosenoyl-CoA + CoA → (11Z)-eicosenoyl-CoA + acetyl-CoA  (mitochondria)
   Genes: HADHA and HADHB and ACAA2

5. Medium-Chain Acyl Coenzyme A Dehydrogenase (HMR_3222), EC 1.3.8.7, 1.3.8.8, 1.3.8.9, 1.3.99.-
   (11Z)-eicosenoyl-CoA + FAD → FADH2 + trans,cis-2,11-eicosadienoyl-CoA  (mitochondria)
   Genes: ACADVL or ACADM or ACAD9

6. Enoyl Coenzyme A Hydratase (HMR_3223), EC 4.2.1.17
   H2O + trans,cis-2,11-eicosadienoyl-CoA → 3(S)-hydroxy-11-cis-eicosenoyl-CoA  (mitochondria)
   Genes: HADHA and EHHADH and ECHS1

7. 3-Hydroxyacyl Coenzyme A Dehydrogenase (HMR_3224), EC 1.1.1.35, 1.1.1.211
   3(S)-hydroxy-11-cis-eicosenoyl-CoA + NAD+ → 3-oxo-11-cis-eicosenoyl-CoA + H+ + NADH  (mitochondria)
   Genes: HSD17B10 and HADHA and HADH

8. Acetyl Coenzyme A C-Acyltransferase (HMR_3225), EC 2.3.1.16, 1.1.1.211
   3-oxo-11-cis-eicosenoyl-CoA + CoA → acetyl-CoA + oleoyl-CoA  (mitochondria)
   Genes: HADHA and HADHB and ACAA2

9. HMR_3226, EC 1.3.8.7, 1.3.8.8, 1.3.8.9, 1.3.99.-
   FAD + oleoyl-CoA → FADH2 + trans,cis-octadeca-2,9-dienoyl-CoA  (mitochondria)
   Genes: ACADVL or ACADM or ACAD9

10. HMR_3227, EC 4.2.1.17
   H2O + trans,cis-octadeca-2,9-dienoyl-CoA → (S)-3-hydroxyoleyleoyl-CoA  (mitochondria)
   Genes: HADHA and EHHADH and ECHS1

11. HMR_3228, EC 1.1.1.35, 1.1.1.211
   (S)-3-hydroxyoleyleoyl-CoA + NAD+ → 3-oxooleoyl-CoA + H+ + NADH  (mitochondria)
   Genes: HSD17B10 and HADHA and HADH

12. Acetyl Coenzyme A C-Acyltransferase (HMR_3229), EC 2.3.1.16, 1.1.1.211
   3-oxooleoyl-CoA + CoA → 7-hexadecenoyl-CoA + acetyl-CoA  (mitochondria)
   Genes: HADHA and HADHB and ACAA2

13. Medium-Chain Acyl Coenzyme A Dehydrogenase (HMR_3230), EC 1.3.8.7, 1.3.8.8, 1.3.8.9, 1.3.99.-
   7-hexadecenoyl-CoA + FAD → FADH2 + trans,cis-hexadeca-2,7-dienoyl-CoA  (mitochondria)
   Genes: ACADVL or ACADM or ACAD9
   Evidence: PMID 1047780, 8973539, 11135616

14. Enoyl Coenzyme A Hydratase (HMR_3231), EC 4.2.1.17
   H2O + trans,cis-hexadeca-2,7-dienoyl-CoA → (S)-3-hydroxy-7-hexadecenoyl-CoA  (mitochondria)
   Genes: HADHA and EHHADH and ECHS1
   Evidence: PMID 9920399, 10407780, 9568246, 7923814

15. 3-Hydroxyacyl Coenzyme A Dehydrogenase (HMR_3232), EC 1.1.1.35, 1.1.1.211
   (S)-3-hydroxy-7-hexadecenoyl-CoA + NAD+ → 3-oxo-7-hexadecenoyl-CoA + H+ + NADH  (mitochondria)
   Genes: HSD17B10 and HADHA and HADH
   Evidence: PMID 7923814, 8319713, 11427448, 9920399

16. Acetyl Coenzyme A C-Acyltransferase (HMR_3233), EC 2.3.1.16, 1.1.1.211
   3-oxo-7-hexadecenoyl-CoA + CoA → 5-tetradecenoyl-CoA + acetyl-CoA  (mitochondria)
   Genes: HADHA and HADHB and ACAA2
   Evidence: PMID 7923814, 9920399, 9568246

17. Medium-Chain Acyl Coenzyme A Dehydrogenase (HMR_3234), EC 1.3.8.7, 1.3.8.8, 1.3.8.9, 1.3.99.-
   5-tetradecenoyl-CoA + FAD → FADH2 + trans,cis-myristo-2,5-dienoyl-CoA  (mitochondria)
   Genes: ACADVL or ACADM or ACAD9
   Evidence: PMID 1047780, 8973539, 11135616

18. Enoyl Coenzyme A Hydratase (HMR_3235), EC 4.2.1.17
   H2O + trans,cis-myristo-2,5-dienoyl-CoA → cis-(3S)-hydroxytetradec-5-enoyl-CoA  (mitochondria)
   Genes: HADHA and EHHADH and ECHS1
   Evidence: PMID 9568246, 7923814, 9920399, 10407780

19. 3-Hydroxyacyl Coenzyme A Dehydrogenase (HMR_3236), EC 1.1.1.35, 1.1.1.211
   cis-(3S)-hydroxytetradec-5-enoyl-CoA + NAD+ → 3-oxomyrist-5-enoyl-CoA + H+ + NADH  (mitochondria)
   Genes: HSD17B10 and HADHA and HADH
   Evidence: PMID 8319713, 11427448, 9920399, 7923814

20. Acetyl Coenzyme A C-Acyltransferase (HMR_3237), EC 2.3.1.16, 1.1.1.211
   3-oxomyrist-5-enoyl-CoA + CoA → (3Z)-dodecenoyl-CoA + acetyl-CoA  (mitochondria)
   Genes: HADHA and HADHB and ACAA2
   Evidence: PMID 9920399, 9568246, 7923814

21. HMR_3239, EC 5.3.3.8, 5.3.3.-
   (2E)-dodecenoyl-CoA ⇌ (3Z)-dodecenoyl-CoA  (mitochondria)
   Genes: ECH1 or ECI1 or ECI2
   Evidence: PMID 8486162